One subsystem of TBepi2057_SEED_model (celawson87/reverseEcology), a genome-scale metabolic model of an organism or community that the file does not name: 3 reactions and 3 genes.
The model file names no subsystems; reactions are grouped by the subsystem or pathway that their identifiers have in BiGG, VMH, KEGG or MetaCyc, so a group may be only a fragment of its pathway.

1. L-Glutamate racemase, EC 5.1.1.3
   L-Glutamate ⇌ D-Glutamate  (cytosol_0)
   Genes: kb|g.261663.CDS.405

2. UDP-N-acetylmuramoyl-L-alanine:D-glutamate ligase(ADP-forming), EC 6.3.2.9
   UDP-N-acetylmuramoyl-L-alanine + D-Glutamate + ATP → H+ + Phosphate + UDP-N-acetylmuramoyl-L-alanyl-D-glutamate + ADP  (cytosol_0)
   Genes: kb|g.261663.CDS.706

3. UDP-N-acetylmuramate:L-alanine ligase (ADP-forming), EC 6.3.2.8
   UDP-MurNAc + ATP + L-Alanine → UDP-N-acetylmuramoyl-L-alanine + H+ + Phosphate + ADP  (cytosol_0)
   Genes: kb|g.261663.CDS.803

Genes: kb|g.261663.CDS.405, kb|g.261663.CDS.803, kb|g.261663.CDS.706

Subsystem: D-Glutamine and D-glutamate metabolism